2775506928_genes (wtscott31/megasphaera-mjr8396c-gem): methylerythritol phosphate pathway II
Organism: an organism or community that the file does not name
14 reactions and 6 genes.

- CTP + 2-C-methyl-D-erythritol4-phosphate <=> PPi + 4--cytidine5-diphospho-2-C-methyl-D-erythritol in the cytosol. CTP: 2-C-Methyl-D-erythritol 4-phosphate cytidylyltransferase (EC 2.7.7.60), encoded by 2776382958.
- ATP + 4--cytidine5-diphospho-2-C-methyl-D-erythritol => H+ + ADP + 2-phospho-4--cytidine5-diphospho-2-C-methyl-D-erythritol in the cytosol. ATP:4-(Cytidine 5'-diphospho)-2-C-methyl-D-erythritol 2-phosphotransferase (EC 2.7.1.148), encoded by 2776381584.
- 2-phospho-4--cytidine5-diphospho-2-C-methyl-D-erythritol => CMP + 2-C-methyl-D-erythritol2-4-cyclodiphosphate in the cytosol. 2-Phospho-4-(cytidine 5'-diphospho)-2-C-methyl-D-erythritol CMP-lyase (cyclizing) (EC 4.6.1.12), encoded by 2776382958.
- 2-C-methyl-D-erythritol2-4-cyclodiphosphate + Protein dithiol => H2O + 1-Hydroxy-2-methyl-2-butenyl 4-diphosphate + Protein disulfide in the cytosol. (E)-4-hydroxy-3-methylbut-2-en-1-yl-diphosphate:protein-disulfide (EC 1.17.7.1), encoded by 2776383128.
- H+ + NADPH + 1-Hydroxy-2-methyl-2-butenyl 4-diphosphate => H2O + NADP + Isopentenyldiphosphate in the cytosol. isopentenyl-diphosphate:NAD(P)+ oxidoreductase (EC 1.17.7.4), encoded by 2776382367.
- Isopentenyldiphosphate <=> DMAPP in the cytosol. Isopentenyl-diphosphate delta3-delta2-isomerase (EC 5.3.3.2), no gene assigned.
- H2O + NAD + DMAPP => H+ + NADH + 1-Hydroxy-2-methyl-2-butenyl 4-diphosphate in the cytosol. 1-hydroxy-2-methyl-2-(E)-butenyl 4-diphosphate reductase (dmpp) (EC 1.17.7.4), encoded by 2776382367.
- H+ + NADPH + 1-Hydroxy-2-methyl-2-butenyl 4-diphosphate => H2O + NADP + DMAPP in the cytosol. dimethyallyl diphosphate:NADP+ oxidoreductase (EC 1.17.7.4), encoded by 2776382367.
- H+ + NADH + 1-Hydroxy-2-methyl-2-butenyl 4-diphosphate => H2O + NAD + Isopentenyldiphosphate in the cytosol. isopentenyl-diphosphate:NAD+ oxidoreductase (EC 1.17.7.4), encoded by 2776382367.
- 2 H+ + 2-C-methyl-D-erythritol2-4-cyclodiphosphate + 2 Reducedferredoxin => H2O + 1-Hydroxy-2-methyl-2-butenyl 4-diphosphate + 2 Oxidizedferredoxin in the cytosol. (E)-4-hydroxy-3-methylbut-2-enyl-diphosphate synthase (EC 1.17.7.3), encoded by 2776383128.
- H+ + Pyruvate + Glyceraldehyde3-phosphate => CO2 + 1-deoxy-D-xylulose5-phosphate in the cytosol. 1-Deoxy-D-xylulose-5-phosphate pyruvate-lyase (carboxylating) (EC 2.2.1.7), no gene assigned.
- NADP + 2-C-methyl-D-erythritol4-phosphate <=> H+ + NADPH + 1-deoxy-D-xylulose5-phosphate in the cytosol. 1-Deoxy-D-xylulose-5-phosphate isomeroreductase (EC 1.1.1.267), encoded by 2776383126.
- Acetyl-CoA + dTDP-4-amino-4,6-dideoxy-D-galactose => H+ + CoA + dTDP-4-acetamido-4,6-dideoxy-D-galactose in the cytosol. dTDP-4-amino-4,6-dideoxy-D-glucose acetyltransferase (EC 2.3.1.39), encoded by 2776381761 or 2776382958.
- Isopentenyl phosphate <=> DMAP in the cytosol. Isopentenyl phosphate isomerase (EC 5.3.3.2), no gene assigned.